Reactions with no subsystem in Lachnospira multipara ATCC 19207
Subsystem of EMBL GEMs Lachnospira multipara ATCC 19207, a genome-scale metabolic model of Lachnospira multipara ATCC 19207. It holds 16 reactions and 13 genes.

- NADP+ + Butanol → Butanal + H+ + NADPH in the cytosol. Alcohol dehydrogenase (butanol) NADP depnedent (EC 1.1.1, 1.1.1.-, 1.1.1.1), encoded by WP_027431067.1.
- Oxidized glutathione + 2 H2O ⇌ 2 Reduced glutathione + Hydrogen peroxide in the extracellular space. Glutathione peroxidase, encoded by WP_027431259.1.
- (S)-2-Acetolactate + H+ + NADPH → (R)-2,3-Dihydroxy-3-methylbutanoate + NADP+ in the cytosol. Acetohydroxy acid isomeroreductase (EC 1.1.1.86), encoded by WP_081669462.1.
- Nicotinate D-ribonucleotide + Diphosphate ⇌ H+ + Nicotinate + 5-Phospho-alpha-D-ribose 1-diphosphate in the cytosol. Nicotinate phosphoribosyltransferase, no gene assigned.
- H+ + NADH + O2 → Hydrogen peroxide + NAD+ in the cytosol. NADH oxidase (EC 1.6.3.3), encoded by WP_027430117.1 and WP_034245031.1.
- 3-Phospho-D-glycerate ⇌ D-Glycerate 2-phosphate in the cytosol. Phosphoglycerate mutase (EC 5.4.2.12), encoded by WP_027430607.1.
- 2 Reduced glutathione + S-Sulfo-L-cysteine ⇌ L-Cysteine + Oxidized glutathione + H+ + Sulfite in the cytosol. SCYSSL, no gene assigned.
- L-Cysteine + O-Succinyl-L-homoserine → H+ + Succinate + L Cystathionine in the cytosol. O succinylhomoserine lyase  L cysteine, encoded by WP_081669464.1.
- H2O + L Cystathionine → 2-Oxobutanoate + L-Cysteine + Ammonium in the cytosol. Cystathionine g lyase, encoded by WP_081669464.1.
- 0.000215957 10-Formyltetrahydrofolate + 0.497466 L-Alanine + 0.000215957 S-Adenosyl-L-methionine + 0.286451 L-Arginine + 0.233442 L-Asparagine + 0.233442 L-Aspartate + 52.4155 ATP + 0.00504062 Calcium + 0.00504062 Chloride + 0.000557809 CoA + 9.68419e-05 Co2+ + 0.129292 CTP + 0.000686609 Cu2+ + 0.0886878 L-Cysteine + 0.0253397 DATP + 0.0261638 DCTP + 0.0261638 DGTP + 0.0253397 DTTP + 0.000215957 FAD + 0.00650293 Fe2+ + 0.00756142 Fe3+ + 0.254849 L-Glutamine + 0.254849 L-Glutamate + 0.59329 Glycine + 0.208303 GTP + 47.0666 H2O + 0.0917461 L-Histidine + 0.281354 L-Isoleucine + 0.189029 Potassium + 0.436303 L-Leucine + 0.332324 L-Lysine + 0.148832 L-Methionine + 0.00840103 Magnesium + 0.000215957 5,10-Methylenetetrahydrofolate + 0.000669178 Mn2+ + 9.68419e-05 Menaquinol 8 + 0.00177318 NAD+ + 0.000432883 NADP+ + 0.179414 L-Phenylalanine + 0.214074 L-Proline + 0.000215957 Pyridoxal 5'-phosphate + 0.000215957 Riboflavin + 0.208977 L-Serine + 0.004201 Sulfate + 0.000215957 5,6,7,8-Tetrahydrofolate + 0.000215957 Thiamine diphosphate + 0.245675 L-Threonine + 0.0550478 L-Tryptophan + 0.133541 L-Tyrosine + 0.0968419 Undecaprenyl-diphospho-N-acetylmuramoyl-(N-acetylglucosamine)-L-ala-D-glu-meso-2,6-diaminopimeloyl-D-ala-D-ala + 0.139553 UTP + 0.409798 L-Valine + 0.000330231 Zinc → 52.2462 ADP + 52.2462 H+ + 52.242 Phosphate + 0.749462 Diphosphate in the cytosol. Biomass reaction, no gene assigned.
- 8 H+ + Sulfite + 3 Ferredoxin (reduced form 4:2) → 3 H2O + Hydrogen sulfide + 3 Ferredoxin (oxidized form 4:2) in the cytosol. Sulfite reductase (ferredoxin dependent), no gene assigned.
- CoA + Pyruvate + Ferredoxin (oxidized form 4:2) ⇌ Acetyl-CoA + CO2 + H+ + Ferredoxin (reduced form 4:2) in the cytosol. Pyruvate synthase, encoded by WP_027432099.1.
- H+ + NADH + 2 NADP+ + Ferredoxin (reduced form 4:2) → NAD+ + 2 NADPH + Ferredoxin (oxidized form 4:2) in the cytosol. Ferredoxin : nadp reductase, encoded by WP_027431803.1.
- 16 ATP + 16 H2O + 4 Ferredoxin (reduced form 4:2) + Nitrogen → 16 ADP + 6 H+ + H2 + 2 Ammonium + 16 Phosphate + 4 Ferredoxin (oxidized form 4:2) in the cytosol. Nitrogenase, encoded by WP_027431709.1 and WP_027431711.1 and WP_027431712.1.
- L-Glutamate + Mercaptopyruvate → 2-Oxoglutarate + L-Cysteine in the cytosol. Cysteine transaminase irreversible (EC 2.6.1.3), no gene assigned.
- LL-2,6-Diaminoheptanedioate + 2-Oxoglutarate → L-Glutamate + H+ + H2O + 2,3,4,5-Tetrahydrodipicolinate in the cytosol. LL-diaminopimelate aminotransferase (EC 2.6.1.83), encoded by WP_027431140.1.

Genes: WP_027431067.1, WP_081669464.1, WP_027431140.1, WP_027431803.1, WP_027431259.1, WP_081669462.1, WP_027431709.1, WP_027431711.1, WP_027431712.1, WP_027430117.1, WP_034245031.1, WP_027430607.1, WP_027432099.1